filtered-Reactions.tbl (DriesClose/Validation-PaRMMoSaHN): L-leucine biosynthesis
Organism: an organism or community that the file does not name
10 reactions and 5 genes.

reaction | equation | compartment | EC | gene rule | PMID
rxn00735_c0: (2R,3S)-3-methylmalate:NAD+ oxidoreductase | NAD + D-erythro-3-Methylmalate → CO2 + NADH + 2-Oxobutyrate | cytosol | 1.1.1.85 | EGBHEG_23940 | -
rxn00806_c0: L-Leucine:2-oxoglutarate aminotransferase | 2-Oxoglutarate + L-Leucine ⇌ L-Glutamate + 4MOP | cytosol | 2.6.1.42 | EGBHEG_18735 | -
rxn00903_c0: L-Valine:2-oxoglutarate aminotransferase | 2-Oxoglutarate + L-Valine ⇌ L-Glutamate + 3-Methyl-2-oxobutanoate | cytosol | 2.6.1.42 | EGBHEG_18735 | -
rxn01575_c0: L-Isoleucine:2-oxoglutarate aminotransferase | 2-Oxoglutarate + L-Isoleucine ⇌ L-Glutamate + 3MOP | cytosol | 2.6.1.42 | EGBHEG_18735 | -
rxn00902_c0: acetyl-CoA:3-methyl-2-oxobutanoate C-acetyltransferase (thioester-hydrolysing, carboxymethyl-forming) | H2O + Acetyl-CoA + 3-Methyl-2-oxobutanoate → H+ + CoA + 2-Isopropylmalate | cytosol | 2.3.3.13, 4.1.3.12 | EGBHEG_02085 | -
rxn02789_c0: 2-Isopropylmalate hydro-lyase | 2-Isopropylmalate ⇌ H2O + 2-Isopropylmaleate | cytosol | 4.2.1.33 | EGBHEG_22805 or EGBHEG_23950 | -
rxn02811_c0: 3-Isopropylmalate hydro-lyase | 3-Isopropylmalate ⇌ H2O + 2-Isopropylmaleate | cytosol | 4.2.1.33 | EGBHEG_22805 or EGBHEG_23950 | -
rxn12193_c0: 3-isopropylmalate dehydratase | 2-Isopropylmalate ⇌ 3-Isopropylmalate | cytosol | 4.2.1.33 | EGBHEG_22805 or EGBHEG_23950 | -
rxn03062_c0: 3-Isopropylmalate:NAD+ oxidoreductase | NAD + 3-Isopropylmalate ⇌ H+ + NADH + 2-isopropyl-3-oxosuccinate | cytosol | 1.1.1.85 | EGBHEG_23940 | -
rxn11245_c0: 3-isopropylmalate dehydrogenase | NAD + 3-Isopropylmalate → CO2 + NADH + 4MOP | cytosol | 1.1.1.85 | EGBHEG_23940 | -

Genes: EGBHEG_23940, EGBHEG_18735, EGBHEG_02085, EGBHEG_22805, EGBHEG_23950